KBase model GCF_000011805.1: Amino sugar and nucleotide sugar metabolism
Organism: Aliivibrio fischeri ES114
16 reactions and 16 genes.
The model file names no subsystems; reactions are grouped by the subsystem or pathway that their identifiers have in BiGG, VMH, KEGG or MetaCyc, so a group may be only a fragment of its pathway.

reaction | equation | compartment | EC | gene rule | PMID
CDPglucose 4,6-hydro-lyase | CDP-glucose => H2O + CDP-4-dehydro-6-deoxy-D-glucose | cytosol | 4.2.1.45 | rfbG | -
N-Acetylneuraminate pyruvate-lyase (N-acetyl-D-mannosamine-forming) | Neu5Ac <=> Pyruvate + N-Acetyl-D-mannosamine | cytosol | 2.7.1.59, 4.1.3.3, 4.2.1.66 | VF_RS03450 | -
ATP:N-acyl-D-mannosamine 6-phosphotransferase | ATP + N-Acetyl-D-mannosamine <=> ADP + H+ + N-Acetylmannosamine 6-phosphate | cytosol | 2.7.1.60 | VF_RS03470 | -
N-Acetyl-D-glucosamine 6-phosphate 2-epimerase | N-Acetyl-D-glucosamine 6-phosphate <=> N-Acetylmannosamine 6-phosphate | cytosol | 5.1.3.9 | VF_RS03465 | -
CTP:N-acetylneuraminate cytidylyltransferase | CTP + Neu5Ac => PPi + H+ + CMP-N-acetylneuraminate | cytosol | 2.7.7.43 | VF_RS18150 | -
N-Acetyl-D-glucosamine-6-phosphate amidohydrolase | H2O + N-Acetyl-D-glucosamine 6-phosphate <=> Acetate + D-Glucosamine phosphate | cytosol | 3.5.1.25 | nagA and nagA | -
D-glucosamine-6-phosphate aminohydrolase (ketol isomerizing) | H2O + D-Glucosamine phosphate => NH3 + D-fructose-6-phosphate | cytosol | 3.5.99.6 | nagB | -
D-Glucosamine 1-phosphate 1,6-phosphomutase | D-Glucosamine1-phosphate <=> D-Glucosamine phosphate | cytosol | 5.4.2.10 | glmM | -
UDP-N-acetylmuramate:NADP+ oxidoreductase | NADP + UDP-MurNAc <=> NADPH + H+ + UDP-N-acetylglucosamine enolpyruvate | cytosol | 1.1.1.158, 1.3.1.98 | murB | -
Phosphoenolpyruvate:UDP-N-acetyl-D-glucosamine 1-carboxyvinyl-transferase | UDP-N-acetylglucosamine + Phosphoenolpyruvate <=> Phosphate + UDP-N-acetylglucosamine enolpyruvate | cytosol | 2.5.1.7 | murA | -
chitobiose N-acetylglucosaminohydrolase | H2O + Chitobiose => 2 N-Acetyl-D-glucosamine | cytosol | 3.2.1.52 | VF_RS18495 and VF_RS00200 | -
Acetyl-CoA:D-glucosamine-1-phosphate N-acetyltransferase | Acetyl-CoA + D-Glucosamine1-phosphate => CoA + H+ + N-Acetyl-D-glucosamine1-phosphate | cytosol | 2.3.1.157 | glmU | -
UTP:N-acetyl-alpha-D-glucosamine-1-phosphate uridylyltransferase | UTP + N-Acetyl-D-glucosamine1-phosphate <=> PPi + UDP-N-acetylglucosamine | cytosol | 2.7.7.23 | glmU | -
UDP-N-acetyl-D-glucosamine 2-epimerase | H2O + UDP-N-acetylglucosamine => UDP + N-Acetyl-D-mannosamine | cytosol | 3.2.1.183, 5.1.3.14 | wecB | -
UDP-N-acetyl-D-glucosamine 4-epimerase | UDP-N-acetylglucosamine <=> UDP-N-acetyl-D-galactosamine | cytosol | 5.1.3.2, 5.1.3.7 | VF_RS00960 and galE and galE | -
UDP-N-acetyl-D-glucosamine 2-epimerase | UDP-N-acetylglucosamine <=> UDP-N-acetyl-D-mannosamine | cytosol | 5.1.3.14 | wecB | -

Genes: rfbG, VF_RS03450, VF_RS18150, wecB, VF_RS00960, galE, nagA, VF_RS03470, nagB, VF_RS03465, murB, murA, VF_RS18495, VF_RS00200, glmU, glmM